One subsystem of 431947.7 (emmamglass/PATHGENN), a genome-scale metabolic model of Porphyromonas gingivalis ATCC 33277: 16 reactions and 15 genes.
The model file names no subsystems; reactions are grouped by the subsystem or pathway that their identifiers have in BiGG, VMH, KEGG or MetaCyc, so a group may be only a fragment of its pathway.
Identifiers like lagg:B0E33_10030 are KEGG genes, often of other species, which seem to stand in for this genome's matching genes.

1. 4-Guanidinobutanamide amidohydrolase, EC 3.5.1.4
   4-Guanidinobutanamide + H2O → 4-Guanidinobutanoate + NH3  (cytosol)
   Genes: lagg:B0E33_10030 or vei:Veis_0353

2. Creatinine iminohydrolase, EC 3.5.4.1, 3.5.4.21
   Creatinine + H2O + H+ ⇌ N-Methylhydantoin + NH3  (cytosol)
   Genes: loki:Lokiarch_40350

3. L-erythro-4-Hydroxyglutamate:NAD+ oxidoreductase, EC 1.5.1.12, 1.5.99.8
   4-Hydroxy-L-glutamate + NADH + 2 H+ ⇌ L-4-Hydroxyglutamatesemialdehyde + H2O + NAD  (cytosol)
   Genes: pgn:PGN_1401

4. L-Ornithine:2-oxo-acid aminotransferase, EC 2.6.1.13
   Ornithine + 2-Oxoglutarate ⇌ L-Glutamate + L-Glutamate5-semialdehyde  (cytosol)
   Genes: pgn:PGN_1403

5. L-Glutamate 5-semialdehyde:NAD+ oxidoreductase, EC 1.2.1.88, 1.5.1.12
   L-Glutamate5-semialdehyde + H2O + NAD ⇌ NADH + L-Glutamate + 2 H+  (cytosol)
   Genes: pgn:PGN_1401

6. L-erythro-4-Hydroxyglutamate:2-oxoglutarate aminotransferase, EC 2.6.1.1, 2.6.1.23
   (2S,4R)-2-amino-4-hydroxypentanedioate + 2-Oxoglutarate ⇌ (2R)-2-hydroxy-4-oxopentanedioate + L-Glutamate  (cytosol)
   Genes: metz:METMT2_0222

7. Amino-Acid N-Acetyltransferase, EC 2.3.1.1
   Acetyl-CoA + L-Glutamate → N-Acetyl-L-glutamate + CoA + H+  (cytosol)
   Genes: arw:MB46_08615

8. ARGDC, EC 4.1.1.19
   L-Arginine + H+ ⇌ CO2 + Agmatine  (cytosol)
   Genes: pgi:PG_0903

9. AGMATINE-DEIMINASE-RXN, EC 3.5.3.12
   Agmatine + H2O → N-Carbamoylputrescine + NH3  (cytosol)
   Genes: pgi:PG_1424 or pgn:PGN_0257

10. N-Carbamoylputrescine amidohydrolase, EC 3.5.1.53
   N-Carbamoylputrescine + H2O + 2 H+ → Putrescine + CO2 + NH3  (cytosol)
   Genes: pgn:PGN_0256

11. Acetyl-Coa:Putrescine N-Acetyltransferase, EC 2.3.1.57
   Acetyl-CoA + Putrescine → N-Acetylputrescine + CoA + H+  (cytosol)
   Genes: pgn:PGN_1389

12. ARGININE-DEIMINASE-RXN, EC 3.5.3.6
   H2O + L-Arginine → Citrulline + NH3  (cytosol)
   Genes: pgt:PGTDC60_0506

13. Carbamoyl-phosphate:L-ornithine carbamoyltransferase, EC 2.1.3.3
   Ornithine + Carbamoylphosphate → Phosphate + H+ + Citrulline  (cytosol)
   Genes: csci:HDCHBGLK_00892

14. carboxyspermidine carboxy-lyase (spermidine-forming), EC 4.1.1.-, 4.1.1.96
   (2S)-2-amino-5-[(3-aminopropyl)amino]pentanoate + H+ → Spermidine + CO2  (cytosol)
   Genes: pgn:PGN_0265

15. carboxynorspermidine carboxy-lyase (norspermidine-forming), EC 4.1.1.-, 4.1.1.96
   (2S)-2-amino-4-[(3-aminopropyl)amino]butanoate + H+ → Bis(3-aminopropyl)amine + CO2  (cytosol)
   Genes: pgn:PGN_0265

16. L-Proline:NAD+ 5-oxidoreductase, EC 1.5.1.2
   NAD + L-Proline → NADH + 2 H+ + 1-Pyrroline-5-carboxylate  (cytosol)

Subsystem: Arginine and proline metabolism